filtered-Reactions.tbl (DriesClose/Validation-PaRMMoSaHN): myo-inositol degradation I
Organism: an organism or community that the file does not name
3 reactions and 3 genes.

1. 2,4,6/3,5-Pentahydroxycyclohexanone hydro-lyase (rxn02007_c0), EC 4.2.1.44
   2-Inosose → H2O + DKDI  (cytosol)
   Genes: HFBJIN_23110

2. ATP:5-dehydro-2-deoxy-D-gluconate 6-phosphotransferase (rxn03023_c0), EC 2.7.1.92
   ATP + 5-Dehydro-2-deoxy-D-gluconate → H+ + ADP + DKHP  (cytosol)
   Genes: HFBJIN_23130

3. 2-Deoxy-5-keto-D-gluconic acid 6-phosphate Dihydroxyacetone phosphate-lyase (rxn01176_c0), EC 4.1.2.29
   DKHP ⇌ Glycerone-phosphate + 3-Oxopropanoate  (cytosol)
   Genes: HFBJIN_09820

Genes: HFBJIN_09820, HFBJIN_23110, HFBJIN_23130